# D-Amino acid metabolism - Klebsiella pneumoniae subsp. pneumoniae MGH 78578 (serotype K52)
KEGG pathway kpn00470
Organism: Klebsiella pneumoniae subsp. pneumoniae MGH 78578 (serotype K52) (Prokaryotes > Bacteria > Enterobacteria > Klebsiella)
Genes are placed on KEGG's reference pathway by orthology. The organism may not use every step.
Class: Metabolism > Metabolism of other amino acids

Reactions
  L-Arginine <=> D-Arginine (R00567, EC 5.1.1.10). Catalysed by amino-acid racemase: ygeA (KPN_03254).
  L-Alanine <=> D-Alanine (R00401, EC 5.1.1.1). Catalysed by alanine racemase: alr (KPN_02308), alr (KPN_04440).
  D-Alanine => D-Alanyl-D-alanine. ATP + 2 D-Alanine <=> ADP + Orthophosphate + D-Alanyl-D-alanine (R01150, EC 6.3.2.4). Catalysed by D-alanine-D-alanine ligase: ddl (KPN_00096), ddl (KPN_00323).
  L-Glutamine <=> D-Glutamine (R00579, EC 5.1.1.10). Catalysed by amino-acid racemase: ygeA.
  D-Glutamine => D-Glutamate. D-Glutamine + H2O <=> D-Glutamate + Ammonia (R01579, EC 3.5.1.2). Catalysed by glutaminase: yneH (KPN_01636).
  D-Glutamate => UDP-N-acetylmuramoyl-L-alanyl-D-glutamate. ATP + UDP-N-acetylmuramoyl-L-alanine + D-Glutamate <=> ADP + Orthophosphate + UDP-N-acetylmuramoyl-L-alanyl-D-glutamate (R02783, EC 6.3.2.9). Catalysed by UDP-N-acetylmuramoylalanine--D-glutamate ligase: murD (KPN_00092).
  N-Acetyl-D-glutamate <=> N-Acetyl-L-glutamate (R13097, EC 5.1.1.25). Catalysed by L-Ala-D/L-Glu epimerase / N-acetyl-D-glutamate racemase: ycjG (KPN_01308).
  L-Glutamate <=> D-Glutamate (R00260, EC 5.1.1.3). Catalysed by glutamate racemase: murI (KPN_04256).
  L-Serine <=> D-Serine (R00589, EC 5.1.1.10). Catalysed by amino-acid racemase: ygeA.
  D-Serine <=> Pyruvate. D-Serine <=> Pyruvate + Ammonia (R00221, EC 4.3.1.18). Catalysed by D-serine dehydratase: dsdA (KPN_04081).
  L-Ornithine <=> D-Ornithine (R00672, EC 5.1.1.10). Catalysed by amino-acid racemase: ygeA.
  D-Phenylalanine => Phenylpyruvate. D-Phenylalanine + H2O + Quinone <=> Phenylpyruvate + Ammonia + Hydroquinone (R01374, EC 1.4.5.1). Catalysed by D-amino-acid dehydrogenase: KPN_02172, dadA (KPN_02309).
  L-Cysteine <=> D-Cysteine (R00903, EC 5.1.1.10). Catalysed by amino-acid racemase: ygeA.
  D-Cysteine => Pyruvate. D-Cysteine + H2O <=> Hydrogen sulfide + Ammonia + Pyruvate (R01874, EC 4.4.1.15). Catalysed by D-cysteine desulfhydrase: yedO (KPN_02417).
  LL-2,6-Diaminoheptanedioate <=> meso-2,6-Diaminoheptanedioate (R02735, EC 5.1.1.7). Catalysed by diaminopimelate epimerase: dapF (KPN_04308).
  meso-2,6-Diaminoheptanedioate => L-Lysine. meso-2,6-Diaminoheptanedioate <=> L-Lysine + CO2 (R00451, EC 4.1.1.20). Catalysed by diaminopimelate decarboxylase: lysA (KPN_03252).
  L-Lysine <=> D-Lysine (R00460, EC 5.1.1.10). Catalysed by amino-acid racemase: ygeA.
